Pathway: Shigellosis - Salmonella enterica subsp. enterica serovar Newport USMARC-S3124.1
KEGG pathway senn05131
Organism: Salmonella enterica subsp. enterica serovar Newport USMARC-S3124.1 (Prokaryotes > Bacteria > Enterobacteria > Salmonella)
The steps and any description are KEGG's general ones. This genome's genes are matched to them by orthology.
Class: Human Diseases > Infectious disease: bacterial

[Interactions and regulation (reference wiring, genes placed by orthology)]
* SN31241_21590 [ipgD] activates 1-Phosphatidyl-1D-myo-inositol 5-phosphate.

[Genes]
* SN31241_30560: Phase 2 flagellin [K02406]
* SN31241_38590: Phase 2 flagellin [K02406]
* SN31241_24760: Type III secretion apparatus needle protein [K03221]
* SN31241_39650: Protein prgI [K03221]
* SN31241_10020: Fimbrial subunit [K07345]
* SN31241_11660: Fimbrial protein StiA [K07345]
* SN31241_2480: Protein lpfE [K07345]
* SN31241_9680: Fimbrial protein [K07345]
* SN31241_9720: Fimbrin-like protein fimI Flags [K07345]
* SN31241_9980: Fimbrial subunit [K07345]
* SN31241_21590: Inositol phosphate phosphatase sopB [K13085; EC 3.1.3.78]
* SN31241_39740: Cell invasion protein sipA [K13284]
* SN31241_39770: Cell invasion protein sipB [K13285]
* SN31241_39760: Cell invasion protein sipC [K13286]
* SN31241_39750: Cell invasion protein sipD [K13287]
* SN31241_39640: Protein prgJ [K22487]
